One subsystem of AGORA2 Escherichia coli O157 H7 str EC4009, a genome-scale metabolic model of Escherichia coli O157 H7 str EC4009, version 2.01: 8 reactions and 7 genes.

- (S)-3-hydroxybutanoyl-CoA(4-) ⇌ (R)-3-hydroxybutanoyl-CoA(4-) in the cytosol. (S)-3-Hydroxybutanoyl-coa[c] 3-epimerase (EC 5.1.2.3), encoded by EC4009_RS0120635 or EC4009_RS0101420.
- Acetoacetyl-CoA + Acetate ⇌ Acetoacetate + Acetyl-CoA in the cytosol. Acetyl-CoA:acetoacetyl-CoA transferase, reversible (EC 2.8.3.8), encoded by EC4009_RS0121405 and EC4009_RS0121405.
- Acetate + Butanoyl-CoA ⇌ Acetyl-CoA + Butyrate in the cytosol. Acetyl-CoA:butyrate-CoA transferase, reversible (EC 2.8.3.8), encoded by EC4009_RS0121405 and EC4009_RS0121405.
- FAD + glutaryl-CoA(5-) + H+ → crotonoyl-CoA(4-) + CO2 + FADH2 in the cytosol. glutaryl-CoA dehydrogenase (EC 1.3.8.6), no gene assigned.
- crotonoyl-CoA(4-) + H+ + NADH ⇌ Butanoyl-CoA + NAD+ in the cytosol. acyl-CoA dehydrogenase (butanoyl-CoA) (EC 1.3.8.1), encoded by EC4009_RS0122810.
- D-Malate + NAD+ → CO2 + NADH + Pyruvate in the cytosol. malate decarboxylating oxidoreductase (decarboxylating) (EC 1.1.1.83), encoded by EC4009_RS0107260 and EC4009_RS0107260.
- H2O + NAD+ + Succinic semialdehyde ⇌ 2 H+ + NADH + Succinate in the cytosol. succinate-semialdehyde dehydrogenase (NAD), reversible (EC 1.2.1.16, 1.2.1.24), encoded by EC4009_RS0114960.
- H2O + NADP+ + Succinic semialdehyde ⇌ 2 H+ + NADPH + Succinate in the cytosol. succinate-semialdehyde dehydrogenase (NADP), reversible (EC 1.2.1.16), encoded by EC4009_RS0103160.

Genes: EC4009_RS0120635, EC4009_RS0101420, EC4009_RS0121405, EC4009_RS0122810, EC4009_RS0107260, EC4009_RS0114960, EC4009_RS0103160

Subsystem: Butanoate metabolism